Gluconobacter_oxydans_621H_SEED_model (yw595/SEED): Reactions with no subsystem (part 3 of 3)
Organism: Gluconobacter oxydans 621H
423 reactions and 164 genes.

- Nicotinamide ribonucleotide [extracellular] ⇌ Nicotinamide ribonucleotide [cytosol]. NMN permease, encoded by peg.1298.
- ATP + Nicotinamide ribonucleotide ⇌ NAD + PPi in the cytosol. ATP:nicotinamide-nucleotide adenylyltransferase (EC 2.7.7.18), encoded by peg.1116.
- H2O + 3 H+ + Allophanate → 2 CO2 + 2 NH3 in the cytosol. Urea-1-carboxylate amidohydrolase (EC 3.5.1.54), encoded by peg.199 and peg.200.
- NAD + TTP ⇌ NADP + dTDP in the cytosol. NAD kinase (dTTP) (EC 2.7.1.23), encoded by peg.402.
- dTDP-rhamnose + kdo-phospho-heptosyl-phospho-heptosyl-heptosyl-kdo2-lipidA ⇌ dTDP + inner core oligosaccharide lipid A in the cytosol. rhamnosyltransferase I (LPS core biosynthesis), encoded by INITIALGAPFILLING.
- UDP-glucose + inner core oligosaccharide lipid A ⇌ UDP + glucosyl-inner core oligosaccharide lipid A in the cytosol. glucosyltransferase I (LPS core synthesis) (EC 2.4.1.-), encoded by INITIALGAPFILLING.
- UDP-glucose + glucosyl-inner core oligosaccharide lipid A ⇌ UDP + galactosyl-glucosyl-inner core oligosaccharide lipid A in the cytosol. galactosyltransferase I (LPS core synthesis) (EC 2.4.1.-), encoded by INITIALGAPFILLING.
- UDP-glucose + galactosyl-glucosyl-inner core oligosaccharide lipid A ⇌ UDP + glucosyl-galactosyl-glucosyl-inner core oligosaccharide lipid A in the cytosol. glucosyltransferase II (LPS core synthesis) (EC 2.4.1.-), encoded by INITIALGAPFILLING.
- UDP-glucose + glucosyl-galactosyl-glucosyl-inner core oligosaccharide lipid A ⇌ UDP + glucosyl-glucosyl-galactosyl-glucosyl-inner core oligosaccharide lipid A in the cytosol. glucosyltransferase III (LPS core synthesis) (EC 2.4.1.-), encoded by INITIALGAPFILLING.
- ADP-L-glycero-D-manno-heptose + glucosyl-glucosyl-galactosyl-glucosyl-inner core oligosaccharide lipid A ⇌ ADP + core oligosaccharide lipid A in the cytosol. heptosyltransferase IV (LPS core synthesis) (EC 2.4.1.56), encoded by INITIALGAPFILLING.
- H2O [cytosol] + ATP [cytosol] + Pb [cytosol] → ADP [cytosol] + Phosphate [cytosol] + H+ [cytosol] + Pb [extracellular]. Lead (Pb+2) ABC transporter, encoded by peg.640.
- Co2+ [extracellular] → Co2+ [cytosol]. cobalt transport in/out via permease (no H+), encoded by peg.1162.
- Glycerol-3-phosphate + Hexadecenoyl-ACP → ACP + 1-hexadec-9-enoyl-sn-glycerol 3-phosphate in the cytosol. glycerol-3-phosphate acyltransferase (C16:1) (EC 2.3.1.15), encoded by peg.111 and peg.1227.
- H2O [extracellular] + D-Glucose [extracellular] + Ubiquinone-8 [cytosol] → H+ [extracellular] + GLCN [extracellular] + Ubiquinol-8 [cytosol]. Glucose dehydrogenase (ubiquinone-8 as acceptor), encoded by peg.249.
- NAD + Dihydrolipolprotein ⇌ NADH + H+ + Lipoylprotein in the cytosol. dihydrolipoylprotein:NAD+ oxidoreductase (EC 1.8.1.4), encoded by peg.1066 and peg.1067.
- CTP + 1,2-dianteisopentadecanoyl-sn-glycerol 3-phosphate ⇌ PPi + CDP-1,2-dianteisopentadecanoylglycerol in the cytosol. anteisopentadecanoyl-phosphatidate cytidylyltransferase (EC 2.7.7.41), encoded by peg.1755.
- L-Serine + CDP-1,2-dianteisopentadecanoylglycerol → CMP + H+ + Dianteisopentadecanoylphosphatidylserine in the cytosol. anteisopentadecanoyl-CDPdiacylglycerol-serine O-phosphatidyltransferase (EC 2.7.8.8), encoded by peg.267.
- 2 H+ + Dianteisopentadecanoylphosphatidylserine ⇌ CO2 + Dianteisopentadecanoylphosphatidylethanolamine in the cytosol. anteisopentadecanoyl-phosphatidylserine decarboxylase (EC 4.1.1.65), encoded by peg.266.
- ATP + CoA + H+ + fa6 → PPi + AMP + fa6coa in the cytosol. FACOAL160(ISO) (EC 6.2.1.3), encoded by peg.1995.
- NADP + 2 GSH ⇌ NADPH + H+ + Oxidized glutathione in the cytosol. glutathione:NADP+ oxidoreductase (EC 1.8.1.7), encoded by peg.1704.
- S-Adenosyl-L-methionine + 2-Demethylmenaquinone 8 → S-Adenosyl-homocysteine + H+ + Menaquinone 8 in the cytosol. S-adenosylmethione:2-demethylmenaquinone methyltransferase, encoded by peg.2430.
- S-Adenosyl-L-methionine + 2-Octaprenyl-3-methyl-5-hydroxy-6-methoxy-1,4-benzoquinone ⇌ S-Adenosyl-homocysteine + Ubiquinone-8 in the cytosol. 3-demethylubiquinone-9 3-o-methyltransferase (EC 2.1.1.64), encoded by peg.37.
- D-Glucose [extracellular] + H+ [extracellular] ⇌ D-Glucose [cytosol] + H+ [cytosol]. D-glucose transport in via proton symport, encoded by peg.2167.
- H2O [cytosol] + ATP [cytosol] + Maltohexaose [extracellular] → ADP [cytosol] + Phosphate [cytosol] + H+ [cytosol] + Maltohexaose [cytosol]. maltohexaose transport via ABC system, encoded by (peg.1143) or (peg.1146).
- ATP + CoA + H+ + fa4 → PPi + AMP + fa4coa in the cytosol. FACOAL150(anteiso) (EC 6.2.1.3), encoded by peg.1995.
- CTP + 1,2-diisopentadecanoyl-sn-glycerol 3-phosphate ⇌ PPi + CDP-1,2-diisopentadecanoylglycerol in the cytosol. isopentadecanoyl-phosphatidate cytidylyltransferase (EC 2.7.7.41), encoded by peg.1755.
- L-Serine + CDP-1,2-diisopentadecanoylglycerol → CMP + H+ + Diisopentadecanoylphosphatidylserine in the cytosol. isopentadecanoyl-CDPdiacylglycerol-serine O-phosphatidyltransferase (EC 2.7.8.8), encoded by peg.267.
- 2 H+ + Diisopentadecanoylphosphatidylserine ⇌ CO2 + Diisopentadecanoylphosphatidylethanolamine in the cytosol. isopentadecanoyl-phosphatidylserine decarboxylase (EC 4.1.1.65), encoded by peg.266.
- H2O [cytosol] + ATP [cytosol] + Maltose [extracellular] → ADP [cytosol] + Phosphate [cytosol] + H+ [cytosol] + Maltose [cytosol]. Maltose-ABC transport (EC 3.6.3.18, 3.6.3.19, 3.A.1.1.-), encoded by peg.1143 and peg.1146.
- H+ [extracellular] + L-Malate [extracellular] ⇌ H+ [cytosol] + L-Malate [cytosol]. L-malate transport in via proton symport (EC 2.A.56.-.-), encoded by peg.1256.
- ATP + CoA + H+ + hexadecenoate → PPi + AMP + Hexadecenoyl-CoA in the cytosol. fatty-acid--CoA ligase (hexadecenoate), peroxisomal (EC 6.2.1.3), encoded by peg.1995.
- ATP + CoA + H+ + fa3 → PPi + AMP + fa3coa in the cytosol. FACOAL150(ISO) (EC 6.2.1.3), encoded by peg.1995.
- O2 + S-Dihydroorotate → H2O2 + Orotate in the cytosol. (S)-Dihydroorotate:oxygen oxidoreductase (EC 1.3.3.1), encoded by peg.454.
- Glycerol-3-phosphate + Octadecenoyl-ACP → ACP + 1-octadec-11-enoyl-sn-glycerol 3-phosphate in the cytosol. glycerol-3-phosphate acyltransferase (C18:1) (EC 2.3.1.15), encoded by peg.111 and peg.1227.
- Isopentenyldiphosphate + Farnesyldiphosphate → PPi + Geranylgeranyl diphosphate in the cytosol. trans,trans-Farnesyl-diphosphate:isopentenyl-diphosphate (EC 2.5.1.29), encoded by peg.235.
- 2 Geranylgeranyl diphosphate → PPi + Prephytoene diphosphate in the cytosol. Geranylgeranyl-diphosphate:geranylgeranyl-diphosphate (EC 2.5.1.32), encoded by (peg.2189 and peg.2190) or (peg.2193).
- Prephytoene diphosphate → PPi + 15-cis-Phytoene in the cytosol. prephytoene diphosphate:geranylgeranyl-diphosphate (EC 2.5.1.32), encoded by (peg.2189 and peg.2190) or (peg.2193).
- Prephytoene diphosphate → PPi + Phytoene in the cytosol. prephytoene diphosphate:geranylgeranyl-diphosphate (EC 2.5.1.32), encoded by (peg.2189 and peg.2190) or (peg.2193).
- Isopentenyldiphosphate + Geranylgeranyl diphosphate → PPi + pendp in the cytosol. GGTT (EC 2.5.1.81), encoded by peg.235.
- Isopentenyldiphosphate + pendp → PPi + all-trans-Hexaprenyl diphosphate in the cytosol. PPTT (EC 2.5.1.33), encoded by peg.235.
- Isopentenyldiphosphate + all-trans-Hexaprenyl diphosphate → PPi + all-trans-Heptaprenyl diphosphate in the cytosol. trans-hexaprenyltranstransferase (EC 2.5.1.30), encoded by peg.235.
- Isopentenyldiphosphate + all-trans-Heptaprenyl diphosphate → PPi + Farnesylfarnesylgeraniol in the cytosol. rxn12008 (EC 2.5.1.-), encoded by peg.235.
- K+ [extracellular] ⇌ K+ [cytosol]. Potassium uptake (EC 1.A.1.-.-), encoded by (peg.455) or (peg.887).
- AMP + H+ + Triphosphate ⇌ ADP + PPi in the cytosol. adenylate kinase (Inorganic triphosphate) (EC 2.7.4.3), encoded by peg.343.
- H+ + H2CO3 ⇌ H2O + CO2 in the cytosol. Carbonic acid hydro-lyase (EC 4.2.1.1), encoded by peg.1725.
- ITP + Cytidine ⇌ CMP + IDP in the cytosol. ITP:cytidine 5'-phosphotransferase (EC 2.7.1.48), encoded by peg.576.
- CTP + 1,2-diisotetradecanoyl-sn-glycerol 3-phosphate ⇌ PPi + CDP-1,2-diisotetradecanoylglycerol in the cytosol. isotetradecanoyl-phosphatidate cytidylyltransferase (EC 2.7.7.41), encoded by peg.1755.
- L-Serine + CDP-1,2-diisotetradecanoylglycerol → CMP + H+ + Diisotetradecanoylphosphatidylserine in the cytosol. isotetradecanoyl-CDPdiacylglycerol-serine O-phosphatidyltransferase (EC 2.7.8.8), encoded by peg.267.
- 2 H+ + Diisotetradecanoylphosphatidylserine ⇌ CO2 + Diisotetradecanoylphosphatidylethanolamine in the cytosol. isotetradecanoyl-phosphatidylserine decarboxylase (EC 4.1.1.65), encoded by peg.266.
- Glycerol-3-phosphate + Palmitoyl-ACP → ACP + 1-hexadecanoyl-sn-glycerol 3-phosphate in the cytosol. glycerol-3-phosphate acyltransferase (C16:0) (EC 2.3.1.15), encoded by peg.111 and peg.1227.
- H+ [extracellular] + K+ [extracellular] + Cd2+ [cytosol] ⇌ H+ [cytosol] + K+ [cytosol] + Cd2+ [extracellular]. cadminum transport out via antiport, encoded by peg.1569.
- H2O + PPi → 2 Phosphate + 2 H+ in the cytosol. Pyrophosphate phosphohydrolase (EC 3.6.1.1), encoded by peg.734.
- Phosphate [cytosol] + H+ [cytosol] → Phosphate [extracellular] + H+ [extracellular]. PIt6 (EC 2.A.20.-.-), encoded by peg.2086 and peg.2087.
- ATP + CoA + H+ + fa12 → PPi + AMP + fa12coa in the cytosol. FACOAL170(anteiso) (EC 6.2.1.3), encoded by peg.1995.
- H2O [cytosol] + ATP [cytosol] + Cd2+ [cytosol] → ADP [cytosol] + Phosphate [cytosol] + H+ [cytosol] + Cd2+ [extracellular]. cadmium transport out via ABC system (EC 3.6.3.3, 3.6.3.46, 3.A.3.-.-), encoded by peg.640.
- H2O [cytosol] + ATP [cytosol] + Amylotriose [extracellular] → ADP [cytosol] + Phosphate [cytosol] + H+ [cytosol] + Amylotriose [cytosol]. Maltotriose transport via ABC system (EC 3.6.3.18), encoded by peg.1143 and peg.1146.
- UDP-N-acetylglucosamine + Phosphoenolpyruvate ⇌ Phosphate + H+ + UDP-N-acetylglucosamine enolpyruvate in the cytosol. Phosphoenolpyruvate:UDP-N-acetyl-D-glucosamine (EC 2.5.1.7), encoded by peg.825.
- NADPH + H+ + UDP-N-acetylglucosamine enolpyruvate → NADP + UDP-MurNAc in the cytosol. UDP-N-acetylmuramate:NADP+ oxidoreductase (EC 1.1.1.158, 1.3.1.98), encoded by peg.154.
- ATP + CoA + H+ + Myristic acid → PPi + AMP + Myristoyl-CoA in the cytosol. fatty-acid--CoA ligase (tetradecanoate) (EC 6.2.1.3), encoded by peg.1995.
- H+ [extracellular] + Cytosine [extracellular] ⇌ H+ [cytosol] + Cytosine [cytosol]. cytosine transport in via proton symport, encoded by peg.1136.
- ATP + 2 D-Alanine → ADP + Phosphate + H+ + Ala-Ala in the cytosol. D-AlanineD-Alanine ligase (ADP-forming) (EC 6.3.2.4), encoded by peg.155.
- ATP + Ala-Ala + UDP-N-acetylmuramoyl-L-alanyl-D-gamma-glutamyl-meso-2-6-diaminopimelate → ADP + Phosphate + H+ + UDP-N-acetylmuramoyl-L-alanyl-D-glutamyl-6-carboxy-L-lysyl-D-alanyl- D-alanine in the cytosol. UDP-N-acetylmuramoyl-L-alanyl-D-glutamyl-meso-2,6- (EC 6.3.2.15), encoded by peg.148.
- S-Dihydroorotate + Ubiquinone-8 → Orotate + Ubiquinol-8 in the cytosol. dihydoorotic acid dehydrogenase (quinone8) (EC 1.3.3.1, 1.3.5.2), encoded by peg.454.
- H2O + ATP → ADP + Phosphate + H+ in the cytosol. ATP phosphohydrolase (protein-secreting) (EC 3.6.1.3), spontaneous (no gene).
- H+ + 2-isopropyl-3-oxosuccinate → CO2 + 4MOP in the cytosol. 2-Oxo-4-methyl-3-carboxypentanoate decarboxylation, spontaneous (no gene).
- NAD + CoA + 4MOP ⇌ NADH + CO2 + Isovaleryl-CoA in the cytosol. 4-Methyl-2-oxopentanoate:NAD+ oxidoreductase (EC 1.2.1.25), encoded by GAPFILLING.
- H2O + 5-Hydroxyisourate → CO2 + (R)-Allantoin in the cytosol. rxn04132, spontaneous (no gene).
- H2O + 5-Hydroxyisourate → CO2 + Allantoin in the cytosol. rxn04133, spontaneous (no gene).
- H2O [cytosol] → H2O [extracellular]. H2Ot5, spontaneous (no gene).
- CO2 [extracellular] ⇌ CO2 [cytosol]. CO2 transport via diffusion, spontaneous (no gene).
- O2 [extracellular] ⇌ O2 [cytosol]. O2 transport via diffusion, spontaneous (no gene).
- L-Glutamate5-semialdehyde → H2O + H+ + 1-Pyrroline-5-carboxylate in the cytosol. L-glutamate 5-semialdehyde dehydratase (spontaneous), spontaneous (no gene).
- H+ + 2-Amino-3-oxo-4-phosphonooxybutyrate → CO2 + 3-Amino-2-oxopropyl phosphate in the cytosol. rxn05116, spontaneous (no gene).
- L-2-Amino-6-oxopimelate → H2O + H+ + tetrahydrodipicolinate in the cytosol. rxn03012 (EC 3.5.99.-), spontaneous (no gene).
- 2 H+ + Carbamate ⇌ CO2 + NH3 in the cytosol. carbamate hydro-lyase (EC 4.2.1.104), spontaneous (no gene).
- H+ + L-2-Amino-acetoacetate → CO2 + Aminoacetone in the cytosol. L-2-amino-3-oxobutanoate decarboxylation (spontaneous), spontaneous (no gene).
- H+ + 5-Hydroxy-2-oxo-4-ureido-2,5-dihydro-1H-imidazole-5-carboxylate → CO2 + (R)-Allantoin in the cytosol. rxn04457, spontaneous (no gene).
- H+ + 5-Hydroxy-2-oxo-4-ureido-2,5-dihydro-1H-imidazole-5-carboxylate → CO2 + Allantoin in the cytosol. rxn04456 (EC 4.1.1.-), spontaneous (no gene).
- 2-Aminoadipate 6-semialdehyde → H2O + H+ + delta1-Piperideine-6-L-carboxylate in the cytosol. 2-Aminoadipate 6-semialdehyde (EC 1.4.1.18), spontaneous (no gene).
- 2-Oxo-6-aminocaproate → H2O + H+ + delta1-Piperideine-2-carboxylate in the cytosol. 6-Amino-2-oxohexanoate cyclation, spontaneous (no gene).
- Urea [extracellular] ⇌ Urea [cytosol]. Urea transport via facilitate diffusion, spontaneous (no gene).
- H2O [cytosol] + ATP [cytosol] + Mg_Mg [extracellular] → ADP [cytosol] + Phosphate [cytosol] + H+ [cytosol] + Mg_Mg [cytosol]. magnesium transport via ABC system (EC 3.6.3.2, 7.2.2.m), encoded by UNIVERSAL.
- H2O [cytosol] + ATP [cytosol] + fe3 [extracellular] → ADP [cytosol] + Phosphate [cytosol] + H+ [cytosol] + fe3 [cytosol]. Fe3+-ABC transport (EC 3.6.3.30, 7.2.2.e), encoded by UNIVERSAL.
- Nicotinate ribonucleotide + Dimethylbenzimidazole ⇌ H+ + Niacin + alpha-Ribazole 5'-phosphate in the cytosol. Nicotinate-nucleotide:dimethylbenzimidazole (EC 2.4.2.21), encoded by INITIALGAPFILLING.
- PPi + Nicotinate ribonucleotide ⇌ H+ + PRPP + Niacin in the cytosol. Nicotinate D-ribonucleotide:pyrophosphate phosphoribosyltransferase (EC 2.4.2.11), encoded by GAPFILLING.
- H2O + alpha-Ribazole 5'-phosphate → Phosphate + H+ + alpha-Ribazole in the cytosol. alpha-ribazole 5-phosphate phosphatase (EC 3.1.3.73), encoded by INITIALGAPFILLING.
- alpha-Ribazole + Adenosylcobinamide-GDP ⇌ GMP + Calomide in the cytosol. Adenosylcobalamin 5'-phosphate synthase (EC 2.7.8.26), encoded by INITIALGAPFILLING.
- H2O + UDP-2,3-bis(3-hydroxytetradecanoyl)glucosamine → UMP + Lipid X in the cytosol. UDP-2,3-bis(3-hydroxytetradecanoyl)glucosamine diphosphatase (EC 3.6.1.-), encoded by INITIALGAPFILLING.
- H+ + 3-Octaprenyl-4-hydroxybenzoate → CO2 + 2-Octaprenylphenol in the cytosol. Octaprenyl-hydroxybenzoate decarboxylase (EC 4.1.1.-), encoded by INITIALGAPFILLING.
- NADPH + O2 + H+ + 2-Octaprenylphenol → H2O + NADP + 2-Octaprenyl-6-hydroxyphenol in the cytosol. rxn03394 (EC 1.14.13.-), encoded by GAPFILLING.
- Sedoheptulose7-phosphate ⇌ D-Glycero-D-manno-heptose7-phosphate in the cytosol. sedoheptulose 7-phosphate isomerase (EC 5.-.-.-), encoded by INITIALGAPFILLING.
- Lauroyl-KDO2-lipid IV(A) + Myristoyl-ACP → kdo2-lipid a + ACP in the cytosol. Endotoxin Synthesis (myristoyl transferase) (EC 2.3.1.-), encoded by INITIALGAPFILLING.
- kdo2-lipid a + ADP-L-glycero-D-manno-heptose ⇌ ADP + heptosyl-kdo2-lipidA in the cytosol. heptosyltransferase I (LPS core synthesis) (EC 2.4.1.-), encoded by INITIALGAPFILLING.
- ADP-L-glycero-D-manno-heptose + heptosyl-kdo2-lipidA ⇌ ADP + heptosyl-heptosyl-kdo2-lipidA in the cytosol. heptosyltransferase II (LPS core synthesis) (EC 2.4.1.-), encoded by (peg.1899) or (peg.796).
- ATP + heptosyl-heptosyl-kdo2-lipidA ⇌ ADP + phospho-heptosyl-heptosyl-kdo2-lipidA in the cytosol. LPS heptose kinase I (LPS core synthesis) (EC 2.7.-.-), encoded by INITIALGAPFILLING.
- ADP-L-glycero-D-manno-heptose + phospho-heptosyl-heptosyl-kdo2-lipidA ⇌ ADP + heptosyl-phospho-heptosyl-heptosyl-kdo2-lipidA in the cytosol. heptosyltransferase III (LPS core synthesis) (EC 2.4.1.-), encoded by INITIALGAPFILLING.
- ATP + heptosyl-phospho-heptosyl-heptosyl-kdo2-lipidA ⇌ ADP + phospho-heptosyl-phospho-heptosyl-heptosyl-kdo2-lipidA in the cytosol. LPS heptose kinase II (LPS core synthesis), encoded by INITIALGAPFILLING.
- CMP-KDO + phospho-heptosyl-phospho-heptosyl-heptosyl-kdo2-lipidA ⇌ CMP + kdo-phospho-heptosyl-phospho-heptosyl-heptosyl-kdo2-lipidA in the cytosol. 3-deoxy-D-manno-octulosonic acid transferase III (LPS core biosynthesis), encoded by INITIALGAPFILLING.
- ATP + Adenosine ⇌ ADP + AMP in the cytosol. ATP:adenosine 5'-phosphotransferase (EC 2.7.1.74), encoded by GAPFILLING.
- UTP + Glucose-1-phosphate ⇌ PPi + UDP-glucose in the cytosol. UTP:alpha-D-glucose-1-phosphate uridylyltransferase (EC 2.7.7.9), encoded by GAPFILLING.
- NADP + Glycolate ⇌ NADPH + Glyoxalate + H+ in the cytosol. Glycolate:NADP+ oxidoreductase (EC 1.1.1.79), encoded by GAPFILLING.
- H2O + NAD + Glyoxalate ⇌ NADH + 2 H+ + Oxalate in the cytosol. aldehyde dehydrogenase (glyoxylate, NAD), encoded by peg.2309.
- Chorismate → Pyruvate + 4-Hydroxybenzoate in the cytosol. chorismate pyruvate-lyase (4-hydroxybenzoate-forming) (EC 4.1.3.40), encoded by GAPFILLING.
- Succinyl-CoA + L-Homoserine → CoA + O-Succinyl-L-homoserine in the cytosol. Succinyl-CoA:L-homoserine O-succinyltransferase (EC 2.3.1.46), encoded by GAPFILLING.
- 5-10-Methylenetetrahydrofolate + dUMP → dTMP + Dihydrofolate in the cytosol. 5,10-Methylenetetrahydrofolate:dUMP C-methyltransferase (EC 2.1.1.45), encoded by GAPFILLING.
- NAD + CoA + 3MOP ⇌ NADH + CO2 + 2-Methylbutyryl-CoA in the cytosol. (S)-3-methyl-2-oxopentanoate:NAD+ 2-oxidoreductase (EC 1.2.1.25), encoded by GAPFILLING.
- 3 O2 + 2 ProtoporphyrinogenIX ⇌ 6 H2O + 2 Protoporphyrin in the cytosol. Protoporphyrinogen-IX:oxygen oxidoreductase (EC 1.3.3.4), encoded by GAPFILLING.
- H2O + 3-Deoxy-D-manno-octulosonate8-phosphate → Phosphate + H+ + KDO in the cytosol. 3-Deoxy-D-manno-octulosonate-8-phosphate 8-phosphohydrolase (EC 3.1.3.45), encoded by GAPFILLING.
- NAD + 4-Phosphoerythronate ⇌ NADH + H+ + 2-Oxo-3-hydroxy-4-phosphobutanoate in the cytosol. 4-phospho-D-erythronate:NAD+ 2-oxidoreductase (EC 1.1.1.290), encoded by GAPFILLING.
- 3 H2O + 7,8-Dihydroneopterin 3'-triphosphate → 3 Phosphate + 3 H+ + Dihydroneopterin in the cytosol. 2-Amino-4-hydroxy-6-(erythro-1,2,3-trihydroxypropyl) (EC 3.1.3.1), encoded by GAPFILLING.
- GTP + Adenosyl cobinamide ⇌ GDP + H+ + Adenosyl cobinamide phosphate in the cytosol. rxn04413 (EC 2.7.1.156), encoded by GAPFILLING.
- GTP + H+ + Adenosyl cobinamide phosphate ⇌ PPi + Adenosylcobinamide-GDP in the cytosol. Adenosyl cobinamide phosphate guanyltransferase (EC 2.7.7.62), encoded by INITIALGAPFILLING.
- ATP + Formate + GAR → ADP + Phosphate + H+ + N-Formyl-GAR in the cytosol. glycinamide ribonucleotide transformylase (EC 2.1.2.-), encoded by GAPFILLING.
- H2O + 5-Amino-6--5-phosphoribitylaminouracil → Phosphate + H+ + 4--1-D-Ribitylamino-5-aminouracil in the cytosol. pyrimidine phosphatase (EC 3.1.3.-), encoded by GAPFILLING.
- H2O [cytosol] + ATP [cytosol] + Spermidine [extracellular] → ADP [cytosol] + Phosphate [cytosol] + H+ [cytosol] + Spermidine [cytosol]. Spermidine-ABC transport (EC 3.6.3.31), encoded by GAPFILLING.
- 2-C-methyl-D-erythritol2-4-cyclodiphosphate + Protein dithiol → H2O + 1-Hydroxy-2-methyl-2-butenyl 4-diphosphate + Protein disulfide in the cytosol. (E)-4-hydroxy-3-methylbut-2-en-1-yl-diphosphate:protein-disulfide (EC 1.17.4.3), encoded by GAPFILLING.
- H+ [extracellular] + Thiamin [extracellular] → H+ [cytosol] + Thiamin [cytosol]. Thiamine transport in via proton symport, encoded by GAPFILLING.
- ATP + Thiamin ⇌ AMP + TPP in the cytosol. ATP:thiamin pyrophosphotransferase (EC 2.7.6.2), encoded by GAPFILLING.
- H2O [cytosol] + ATP [cytosol] + Ca2+ [extracellular] → ADP [cytosol] + Phosphate [cytosol] + Ca2+ [cytosol] + H+ [cytosol]. calcium transport via ABC system (EC 3.6.3.-), encoded by GAPFILLING.
- NADPH + H+ + 2,5-diketo-D-gluconate ⇌ NADP + 2-Dehydro-L-gulonate in the cytosol. 2,5-diketo-D-gluconate reductase (EC 1.1.1.-, 1.1.1.274), encoded by peg.622.
- H+ [cytosol] + Na+_Na [extracellular] ⇌ H+ [extracellular] + Na+_Na [cytosol]. Proton sodium antiport, encoded by (peg.2302) or (peg.2303).
- L-Serine + CDP-1,2-ditetradecanoylglycerol → CMP + H+ + phosphatidylserine ditetradecanoyl in the cytosol. Phosphatidylserine syntase (n-C14:0) (EC 2.7.8.8), encoded by peg.267.
- 2 H+ + phosphatidylserine ditetradecanoyl ⇌ CO2 + phosphatidylethanolamine ditetradecanoyl in the cytosol. Phosphatidylserine decarboxylase (n-C14:0) (EC 4.1.1.65), encoded by peg.266.
- CTP + 1,2-ditetradec-7-enoyl-sn-glycerol 3-phosphate ⇌ PPi + CDP-1,2-ditetradec-7-enoylglycerol in the cytosol. CDP-diacylglycerol synthetase (n-C14:1) (EC 2.7.7.41), encoded by peg.1755.
- L-Serine + CDP-1,2-ditetradec-7-enoylglycerol → CMP + H+ + phosphatidylserine ditetradec-7-enoyl in the cytosol. Phosphatidylserine syntase (n-C14:1) (EC 2.7.8.8), encoded by peg.267.
- 2 H+ + phosphatidylserine ditetradec-7-enoyl ⇌ CO2 + phosphatidylethanolamine ditetradec-7-enoyl in the cytosol. Phosphatidylserine decarboxylase (n-C14:1) (EC 4.1.1.65), encoded by peg.266.
- H2O + CDP-1,2-ditetradec-7-enoylglycerol → CMP + 1,2-ditetradec-7-enoyl-sn-glycerol 3-phosphate in the cytosol. CDP-Diacylglycerol pyrophostatase (n-C14:1) (EC 3.6.1.26), encoded by peg.1877.
- H2O + CDP-1,2-didodecanoylglycerol → CMP + 1,2-didodecanoyl-sn-glycerol 3-phosphate in the cytosol. CDP-Diacylglycerol pyrophostatase (n-C12:0) (EC 3.6.1.26), encoded by peg.1877.
- CTP + 1,2-didodecanoyl-sn-glycerol 3-phosphate ⇌ PPi + CDP-1,2-didodecanoylglycerol in the cytosol. CDP-diacylglycerol synthetase (n-C12:0) (EC 2.7.7.41), encoded by peg.1755.
- L-Serine + CDP-1,2-didodecanoylglycerol → CMP + H+ + phosphatidylserine didodecanoyl in the cytosol. Phosphatidylserine syntase (n-C12:0) (EC 2.7.8.8), encoded by peg.267.
- 2 H+ + phosphatidylserine didodecanoyl ⇌ CO2 + phosphatidylethanolamine didodecanoyl in the cytosol. Phosphatidylserine decarboxylase (n-C12:0) (EC 4.1.1.65), encoded by peg.266.
- H2O + CDP-1,2-ditetradecanoylglycerol → CMP + 1,2-ditetradecanoyl-sn-glycerol 3-phosphate in the cytosol. CDP-Diacylglycerol pyrophostatase (n-C14:0) (EC 3.6.1.26), encoded by peg.1877.
- CTP + 1,2-ditetradecanoyl-sn-glycerol 3-phosphate ⇌ PPi + CDP-1,2-ditetradecanoylglycerol in the cytosol. CDP-diacylglycerol synthetase (n-C14:0) (EC 2.7.7.41), encoded by peg.1755.
- H2O + CDP-1,2-dioctadec-11-enoylglycerol → CMP + 1,2-dioctadec-11-enoyl-sn-glycerol 3-phosphate in the cytosol. CDP-Diacylglycerol pyrophostatase (n-C18:1) (EC 3.6.1.26), encoded by peg.1877.
- CTP + 1,2-dioctadec-11-enoyl-sn-glycerol 3-phosphate ⇌ PPi + CDP-1,2-dioctadec-11-enoylglycerol in the cytosol. CDP-diacylglycerol synthetase (n-C18:1) (EC 2.7.7.41), encoded by peg.1755.
- L-Serine + CDP-1,2-dioctadec-11-enoylglycerol → CMP + H+ + phosphatidylserine dioctadec-11-enoyl in the cytosol. Phosphatidylserine syntase (n-C18:1) (EC 2.7.8.8), encoded by peg.267.
- 2 H+ + phosphatidylserine dioctadec-11-enoyl ⇌ CO2 + phosphatidylethanolamine dioctadec-11-enoyl in the cytosol. Phosphatidylserine decarboxylase (n-C18:1) (EC 4.1.1.65), encoded by peg.266.
- Zn2+ [cytosol] + H+ [extracellular] + K+ [extracellular] ⇌ Zn2+ [extracellular] + H+ [cytosol] + K+ [cytosol]. ZN2t4, encoded by peg.1569.
- H2O [cytosol] + ATP [cytosol] + Zn2+ [extracellular] → ADP [cytosol] + Phosphate [cytosol] + Zn2+ [cytosol] + H+ [cytosol]. Zinc-ABC transport (EC 3.A.1.15.-, 7.2.2.s), encoded by peg.1015 and peg.1016 and peg.1017.
- 2 H+ + phosphatidylserine dihexadecanoyl ⇌ CO2 + phosphatidylethanolamine dihexadecanoyl in the cytosol. Phosphatidylserine decarboxylase (n-C16:0) (EC 4.1.1.65), encoded by peg.266.
- CTP + 1,2-dihexadecanoyl-sn-glycerol 3-phosphate ⇌ PPi + CDP-1,2-dihexadecanoylglycerol in the cytosol. CDP-diacylglycerol synthetase (n-C16:0) (EC 2.7.7.41), encoded by peg.1755.
- L-Serine + CDP-1,2-dihexadecanoylglycerol → CMP + H+ + phosphatidylserine dihexadecanoyl in the cytosol. Phosphatidylserine syntase (n-C16:0) (EC 2.7.8.8), encoded by peg.267.
- H2O + CDP-1,2-dihexadecanoylglycerol → CMP + 1,2-dihexadecanoyl-sn-glycerol 3-phosphate in the cytosol. CDP-Diacylglycerol pyrophostatase (n-C16:0) (EC 3.6.1.26), encoded by peg.1877.
- H2O [cytosol] + ATP [cytosol] + Cu2+ [extracellular] → ADP [cytosol] + Phosphate [cytosol] + Cu2+ [cytosol] + H+ [cytosol]. Copper transport via ABC system, encoded by peg.640.
- H2O [cytosol] + ATP [cytosol] + Cu2+ [cytosol] → ADP [cytosol] + Phosphate [cytosol] + Cu2+ [extracellular] + H+ [cytosol]. Copper export via ATPase (EC 3.6.3.-, 3.6.3.4, 3.A.3.-.-), encoded by peg.640.
- H2O [cytosol] + ATP [cytosol] + D-Ribose [extracellular] → ADP [cytosol] + Phosphate [cytosol] + H+ [cytosol] + D-Ribose [cytosol]. D-Ribose ABC transport (EC 3.6.3.17), encoded by peg.2155 and peg.2157.
- H2O [cytosol] + ATP [cytosol] + D-Ribose [cytosol] → ADP [cytosol] + Phosphate [cytosol] + H+ [cytosol] + D-Ribose [extracellular]. D-ribose transport out via ABC system (EC 3.A.1.2.-), encoded by peg.2155 and peg.2157.
- L-Serine + CDP-1,2-dihexadec-9-enoylglycerol → CMP + H+ + phosphatidylserine dihexadec-9-enoyl in the cytosol. Phosphatidylserine syntase (n-C16:1) (EC 2.7.8.8), encoded by peg.267.
- 2 H+ + phosphatidylserine dihexadec-9-enoyl ⇌ CO2 + phosphatidylethanolamine dihexadec-9enoyl in the cytosol. Phosphatidylserine decarboxylase (n-C16:1) (EC 4.1.1.65), encoded by peg.266.
- CTP + 1,2-dihexadec-9-enoyl-sn-glycerol 3-phosphate ⇌ PPi + CDP-1,2-dihexadec-9-enoylglycerol in the cytosol. CDP-diacylglycerol synthetase (n-C16:1) (EC 2.7.7.41), encoded by peg.1755.
- H2O + CDP-1,2-dihexadec-9-enoylglycerol → CMP + 1,2-dihexadec-9-enoyl-sn-glycerol 3-phosphate in the cytosol. CDP-Diacylglycerol pyrophostatase (n-C16:1) (EC 3.6.1.26), encoded by peg.1877.